One subsystem of KBase model GCF_000012765.1, a genome-scale metabolic model of Mycoplasma capricolum subsp. capricolum ATCC 27343: 7 reactions and 2 genes.
The model file names no subsystems; reactions are grouped by the subsystem or pathway that their identifiers have in BiGG, VMH, KEGG or MetaCyc, so a group may be only a fragment of its pathway.

- NADH + H+ + Dihydrobiopterin <=> NAD + Tetrahydrobiopterin in the cytosol. 5,6,7,8-tetrahydrobiopterin:NAD+ oxidoreductase (EC 1.5.1.34, 1.6.99.7), encoded by MCAP_RS01715.
- NADPH + H+ + Dihydrobiopterin <=> NADP + Tetrahydrobiopterin in the cytosol. 5,6,7,8-tetrahydrobiopterin:NADP+ oxidoreductase (EC 1.5.1.34), encoded by MCAP_RS01715.
- ATP + L-Glutamate + Tetrahydrofolate => ADP + Phosphate + H+ + THF-L-glutamate in the cytosol. Tetrahydrofolate:L-glutamate gamma-ligase (ADP-forming) (EC 6.3.2.17), encoded by MCAP_RS03880.
- 3 H2O + 7,8-Dihydroneopterin 3'-triphosphate => 3 Phosphate + 3 H+ + Dihydroneopterin in the cytosol. 2-Amino-4-hydroxy-6-(erythro-1,2,3-trihydroxypropyl) dihydropteridine triphosphate phosphohydrolase (alkaline optimum) (EC 3.1.3.1), no gene assigned.
- Dihydroneopterin => Glycolaldehyde + 6-hydroxymethyl dihydropterin in the cytosol. 2-amino-4-hydroxy-6-(D-erythro-1,2,3-trihydroxypropyl)-7,8-dihydropteridine glycolaldehyde-lyase (EC 4.1.2.25), no gene assigned.
- ABEE + 6-hydroxymethyl dihydropterin => H2O + Dihydropteroate in the cytosol. 2-amino-4-hydroxy-6-hydroxymethyl-7,8-dihydropteridine:4-aminobenzoate 2-amino-4-hydroxydihydropteridine-6-methenyltransferase (EC 2.5.1.15), no gene assigned.
- ATP + L-Glutamate + Dihydropteroate => ADP + Phosphate + H+ + Dihydrofolate in the cytosol. 7,8-dihydropteroate:L-glutamate ligase (ADP-forming) (EC 6.3.2.12, 6.3.2.17), encoded by MCAP_RS03880.

Genes: MCAP_RS01715, MCAP_RS03880

Subsystem: Folate biosynthesis